blankName (saracardoso/Metabolic_Models): Drug metabolism (part 1 of 4)
Organism: Homo sapiens
572 reactions and 55 genes.

1. uptake of 1-OH-midazolam-glucuronide into hepatocytes (MAR12336)
   1'-OH-midazolam-glucuronide [extracellular] -> 1'-OH-midazolam-glucuronide [cytosol]
   Evidence: PMID 17498391 Closed in the default model.

2. beta oxidation of 3-S-hydroxy-pravastatin-CoA to tatranor-CoA derivative in hepatocytes, mitochondria (MAR12371), EC 1.3.99.-, 4.2.1.17, 1.1.1.211, 2.3.1.16
   2 CoA + 2 FAD + 2 H2O + 2 NAD+ + 3'-S-hydroxy-pravastatin-CoA -> 2 acetyl-CoA + 2 FADH2 + 2 H+ + 2 NADH + O2 + 3'-S-hydroxy-pravastatin-tetranor-CoA  (mitochondria)
   Genes: ACADVL or HADHA or HADHB
   Evidence: PMID 1680649

3. 3HPVSTETCOAitm (MAR12897)
   3'-S-hydroxy-pravastatin-tetranor-CoA [mitochondria] <-> 3'-S-hydroxy-pravastatin-tetranor-CoA [cytosol]

4. 3HPVSTEThc (MAR12992)
   H2O + 3'-S-hydroxy-pravastatin-tetranor-CoA -> CoA + H+ + 3'-S-hydroxy-pravastatin-tetranor  (cytosol)

5. efflux of 3-S-hydroxy-pravastatin-tetranor into bile (MAR12373)
   ATP [cytosol] + H2O [cytosol] + 3'-S-hydroxy-pravastatin-tetranor [cytosol] -> ADP [cytosol] + H+ [cytosol] + Pi [cytosol] + 3'-S-hydroxy-pravastatin-tetranor [extracellular]
   Genes: ABCC2 or ABCB11 or ABCG2
   Evidence: PMID 16714062, 17177112 Closed in the default model.

6. exit of 3-S-hydroxy-pravastatin-tetranor into hepatic vein (MAR12374)
   3'-S-hydroxy-pravastatin-tetranor [cytosol] <-> 3'-S-hydroxy-pravastatin-tetranor [extracellular]
   Evidence: PMID 1680649, 11192473, 9804052, 16714062, 18563955

7. formation of 3-methoxy-acetaminophen in hepatocytes (MAR12386)
   SAM + 3-hydroxy-acetaminophen -> H+ + SAH + 3-methoxy-acetaminophen  (cytosol)
   Evidence: PMID 6705983, 3936286, 12418493 Closed in the default model.

8. sulphation of 3-methoxy-acetaminophen in hepatocytes (MAR12836)
   PAPS + SAH + 3-methoxy-acetaminophen -> PAP + SAM + sulphate-conjugate-3-methoxy-acetaminophen  (cytosol)
   Evidence: PMID 1026559, 11215692 Closed in the default model.

9. efflux of sulphate-conjugate-3-methoxy-acetaminophen into hepatic vein (MAR12837)
   ATP [cytosol] + H2O [cytosol] + sulphate-conjugate-3-methoxy-acetaminophen [cytosol] -> ADP [cytosol] + H+ [cytosol] + Pi [cytosol] + sulphate-conjugate-3-methoxy-acetaminophen [extracellular]
   Evidence: PMID 1026559, 11215692 Closed in the default model.

10. 3MEACMPitr (MAR12901)
   3-methoxy-acetaminophen [cytosol] -> 3-methoxy-acetaminophen [endoplasmic reticulum] Closed in the default model.

11. glucuronidation of 3-methoxy-acetaminophen in hepatocytes (MAR12728), EC 2.4.1.17
   SAH + UDP-glucuronate + 3-methoxy-acetaminophen -> SAM + UDP + glucuronide-conjugate of 3-methoxy-acetaminophen  (endoplasmic reticulum)
   Genes: UGT1A6 or UGT1A9 or UGT1A1
   Evidence: PMID 1026559, 11215692 Closed in the default model.

12. efflux of 3-OH-acetaminophen into hepatic vein (MAR12388)
   ATP [cytosol] + H2O [cytosol] + 3-hydroxy-acetaminophen [cytosol] -> ADP [cytosol] + H+ [cytosol] + Pi [cytosol] + 3-hydroxy-acetaminophen [extracellular]
   Evidence: PMID 1026559, 11215692 Closed in the default model.

13. oxidation of 3-alpha-iso-pravastatin to 5,6-epoxy-3-alpha-iso-pravastatin in hepatocytes (MAR12409), EC 1.14.13.-
   H+ + NADPH + O2 + 3-alpha-iso-pravastatin -> H2O + NADP+ + 5,6-epoxy-3-alpha-iso-pravastatin  (endoplasmic reticulum)
   Genes: CYP3A4
   Evidence: PMID 9929499, 1680649, 9804052, 11192474 Closed in the default model.

14. 56EPPVSitr (MAR12909)
   5,6-epoxy-3-alpha-iso-pravastatin [endoplasmic reticulum] -> 5,6-epoxy-3-alpha-iso-pravastatin [cytosol] Closed in the default model.

15. efflux of 5,6-epoxy-3-alpha-iso-pravastatin into bile (MAR12410)
   ATP [cytosol] + H2O [cytosol] + 5,6-epoxy-3-alpha-iso-pravastatin [cytosol] -> ADP [cytosol] + H+ [cytosol] + Pi [cytosol] + 5,6-epoxy-3-alpha-iso-pravastatin [extracellular]
   Genes: ABCC2 or ABCB11 or ABCG2
   Evidence: PMID 16714062, 17177112 Closed in the default model.

16. exit of 5,6-epoxy-3-alpha-iso-pravastatin into hepatic vein (MAR12411)
   5,6-epoxy-3-alpha-iso-pravastatin [cytosol] -> 5,6-epoxy-3-alpha-iso-pravastatin [extracellular]
   Evidence: PMID 1680649, 11192473, 9804052, 16714062, 18563955 Closed in the default model.

17. exit of 5-hydroxy-fluvastatin-glucuronide into hepatic vein for excretion in urine (MAR12413)
   5-hydroxy-fluvastatin-glucuronide [cytosol] -> 5-hydroxy-fluvastatin-glucuronide [extracellular]
   Evidence: PMID 8104114, 11368292 Closed in the default model.

18. conversion of 6-beta-carboxy simvastatin lactone to acid form (MAR12425), EC 3.1.1.2
   H2O + 6'-beta-carboxy-simvastatin-lactone form -> H+ + 6'-beta-carboxy-simvastatin-acid form  (cytosol)
   Genes: PON3
   Evidence: PMID 1976071, 9321523 Closed in the default model.

19. efflux of 6-beta-carboxy-simvastatin-acid form into bile (MAR12426)
   ATP [cytosol] + H2O [cytosol] + 6'-beta-carboxy-simvastatin-acid form [cytosol] -> ADP [cytosol] + H+ [cytosol] + Pi [cytosol] + 6'-beta-carboxy-simvastatin-acid form [extracellular] Closed in the default model.

20. uptake of 6-beta-hydroxy-lovastatin by hepatocytes (MAR12433)
   6'-beta-hydroxy-lovastatin lactone form [extracellular] -> 6'-beta-hydroxy-lovastatin lactone form [cytosol]
   Evidence: PMID 16714062, 19785645 Closed in the default model.

21. conversion of lactone form of 6-beta-hydroxy-lovastatin to acid form (MAR12432), EC 3.1.1.2
   H2O + 6'-beta-hydroxy-lovastatin lactone form -> H+ + 6'-beta-hydroxy-lovastatin-acid form  (cytosol)
   Genes: PON3
   Evidence: PMID 7905377 Closed in the default model.

22. acid catalyzed rearrangement of 6-beta-hydroxy-lovastatin-acid form (MAR12753)
   6'-beta-hydroxy-lovastatin-acid form -> 3'-hydroxy-iso-delta-4',5'-hydroxy acid form of lovastatin  (cytosol)
   Evidence: PMID 7905377 Closed in the default model.

23. release of 3-hydroxy-iso-delta-4,5-hydroxy acid form of lovastatin into bile (MAR12754)
   ATP [cytosol] + H2O [cytosol] + 3'-hydroxy-iso-delta-4',5'-hydroxy acid form of lovastatin [cytosol] -> ADP [cytosol] + H+ [cytosol] + Pi [cytosol] + 3'-hydroxy-iso-delta-4',5'-hydroxy acid form of lovastatin [extracellular]
   Genes: ABCB1 Closed in the default model.

24. conversion of 6-beta-hydroxy-methyl simvastatin lactone to acid form (MAR12434), EC 3.1.1.2
   H2O + 6'-beta-hydroxy-methyl-simvastatin-lactone form -> H+ + 6'-beta-hydroxy-methyl-simvastatin-acid form  (cytosol)
   Genes: PON3
   Evidence: PMID 1976071, 9321523 Closed in the default model.

25. efflux of 6-beta-hydroxy-methyl-simvastatin-acid into bile (MAR12435)
   ATP [cytosol] + H2O [cytosol] + 6'-beta-hydroxy-methyl-simvastatin-acid form [cytosol] -> ADP [cytosol] + H+ [cytosol] + Pi [cytosol] + 6'-beta-hydroxy-methyl-simvastatin-acid form [extracellular] Closed in the default model.

26. uptake of 6-exomethylene-lovastatin by hepatocytes (MAR12442)
   6'-exomethylene-lovastatin lactone form [extracellular] -> 6'-exomethylene-lovastatin lactone form [cytosol]
   Evidence: PMID 16714062, 19785645 Closed in the default model.

27. conversion of lactone form of 6-exomethylene-lovastatin to acid form (MAR12440), EC 3.1.1.2
   H2O + 6'-exomethylene-lovastatin lactone form -> H+ + 6'-exomethylene-lovastatin-acid form  (cytosol)
   Genes: PON3
   Evidence: PMID 9929499, 15772423, 1929403 Closed in the default model.

28. release of 6-exomethylene-lovastatin-acid form into bile (MAR12441)
   ATP [cytosol] + H2O [cytosol] + 6'-exomethylene-lovastatin-acid form [cytosol] -> ADP [cytosol] + H+ [cytosol] + Pi [cytosol] + 6'-exomethylene-lovastatin-acid form [extracellular]
   Genes: ABCB1 Closed in the default model.

29. exit of 6-hydroxy-fluvastatin-glucuronide into hepatic vein for excretion in urine (MAR12445)
   6-hydroxy-fluvastatin-glucuronide [cytosol] -> 6-hydroxy-fluvastatin-glucuronide [extracellular]
   Evidence: PMID 8104114, 11368292 Closed in the default model.

30. efflux of 6-hydroxy-fluvastatin into bile for excretion into faeces (MAR12447)
   ATP [cytosol] + H2O [cytosol] + 6-hydroxy-fluvastatin [cytosol] -> ADP [cytosol] + H+ [cytosol] + Pi [cytosol] + 6-hydroxy-fluvastatin [extracellular] Closed in the default model.

31. oxidation of 3-alpha-iso-pravastatin to 7-hydroxy-3-alpha-iso-pravastatin in hepatocytes (MAR12457), EC 1.14.13.-
   H+ + NADPH + O2 + 3-alpha-iso-pravastatin -> H2O + NADP+ + 7-hydroxy-3-alpha-iso-pravastatin  (endoplasmic reticulum)
   Genes: CYP3A4
   Evidence: PMID 9929499, 1680649, 9804052, 11192474 Closed in the default model.

32. 7HPVSitr (MAR12925)
   7-hydroxy-3-alpha-iso-pravastatin [endoplasmic reticulum] -> 7-hydroxy-3-alpha-iso-pravastatin [cytosol] Closed in the default model.

33. efflux of 7-hydroxy-3-alpha-iso-pravastatin into bile (MAR12458)
   ATP [cytosol] + H2O [cytosol] + 7-hydroxy-3-alpha-iso-pravastatin [cytosol] -> ADP [cytosol] + H+ [cytosol] + Pi [cytosol] + 7-hydroxy-3-alpha-iso-pravastatin [extracellular]
   Genes: ABCC2 or ABCB11 or ABCG2
   Evidence: PMID 16714062, 17177112 Closed in the default model.

34. exit of 7-hydroxy-3-alpha-iso-pravastatin into hepatic vein (MAR12459)
   7-hydroxy-3-alpha-iso-pravastatin [cytosol] -> 7-hydroxy-3-alpha-iso-pravastatin [extracellular]
   Evidence: PMID 1680649, 11192473, 9804052, 16714062, 18563955 Closed in the default model.

35. uptake of allopurinol by the enterocytes (MAR12460)
   H+ [extracellular] + allopurinol [extracellular] -> H+ [cytosol] + allopurinol [cytosol]
   Genes: SLC28A3
   Evidence: PMID 17655371 Closed in the default model.

36. oxidation of allopurinol to oxypurinol in hepatocytes (MAR12472), EC 1.17.3.2, 1.2.3.1
   H2O + O2 + allopurinol -> H2O2 + oxypurinol  (cytosol)
   Genes: AOX1 or XDH
   Evidence: PMID 17655371

37. conjugation of oxypurinol to oxypurinol-1-riboside (MAR12802)
   oxypurinol + udp-ribose -> H+ + UDP + oxypurinol-1-riboside  (cytosol)
   Evidence: PMID 17655371 Closed in the default model.

38. release of oxypurinol-1-riboside into hepatic vein (MAR12804)
   oxypurinol-1-riboside [cytosol] -> oxypurinol-1-riboside [extracellular]
   Evidence: PMID 17655371 Closed in the default model.

39. conjugation of oxypurinol to oxypurinol-7-riboside (MAR12803)
   oxypurinol + udp-ribose -> H+ + UDP + oxypurinol-7-riboside  (cytosol)
   Evidence: PMID 17655371 Closed in the default model.

40. release of oxypurinol-7-riboside into hepatic vein (MAR12805)
   oxypurinol-7-riboside [cytosol] -> oxypurinol-7-riboside [extracellular]
   Evidence: PMID 17655371 Closed in the default model.

41. uptake of oxypurinol by hepatocytes (MAR12806)
   oxypurinol [extracellular] <-> oxypurinol [cytosol]
   Genes: SLC22A7
   Evidence: PMID 17655371

42. release of oxypurinol into portal blood (MAR12807)
   H+ [cytosol] + oxypurinol [cytosol] -> H+ [extracellular] + oxypurinol [extracellular]
   Evidence: PMID 17655371 Closed in the default model.

43. uptake of allopurinol by the hepatocytes (MAR12473)
   allopurinol [extracellular] <-> allopurinol [cytosol]
   Genes: SLC22A7
   Evidence: PMID 17655371

44. uptake of allopurinol by the enterocytes (MAR12471)
   Na+ [extracellular] + allopurinol [extracellular] -> Na+ [cytosol] + allopurinol [cytosol]
   Genes: SLC28A2 or SLC28A1 or SLC28A3
   Evidence: PMID 14625347, 17722647 Closed in the default model.

45. efflux of AM1Ac-cyclosporine into hepatic vein (MAR12480)
   AM1Ac (cyclosporine) [cytosol] -> AM1Ac (cyclosporine) [extracellular]
   Evidence: PMID 1788988, 8361996, 8595701, 3276417 Closed in the default model.

46. efflux of AM1c-glucuronide into bile (MAR12496)
   ATP [cytosol] + H2O [cytosol] + AM1c-glucuronide (cyclosporine) [cytosol] -> ADP [cytosol] + H+ [cytosol] + Pi [cytosol] + AM1c-glucuronide (cyclosporine) [extracellular]
   Evidence: PMID 8361996, 8595701, 3276417, 1788988 Closed in the default model.

47. release of S-carboxy ibuprofen glucuronide into hepatic vein (MAR12526)
   S-carboxy ibuprofen glucuronide [cytosol] -> S-carboxy ibuprofen glucuronide [extracellular]
   Evidence: PMID 9515184 Closed in the default model.

48. de-lactonization of cerivastatin-M31 to cerivastatin-M23 in hepatocytes (MAR12561)
   H+ + H2O + SAH + cerivastatin-M31 -> SAM + cerivastatin-M23  (cytosol)
   Evidence: PMID 9172950, 11950779, 15801541 Closed in the default model.

49. efflux of cerivastatin-M23 into bile (MAR12545)
   ATP [cytosol] + H2O [cytosol] + cerivastatin-M23 [cytosol] -> ADP [cytosol] + H+ [cytosol] + Pi [cytosol] + cerivastatin-M23 [extracellular]
   Genes: ABCG2 Closed in the default model.

50. exit of cerivastatin-M23 into hepatic vein (MAR12546)
   cerivastatin-M23 [cytosol] -> cerivastatin-M23 [extracellular]
   Evidence: PMID 10976657 Closed in the default model.

51. exit of deoxy-fluvastatin-dinor into hepatic vein for excretion in urine (MAR12563)
   deoxy-fluvastatin-dinor [cytosol] -> deoxy-fluvastatin-dinor [extracellular]
   Evidence: PMID 8104114, 11368292 Closed in the default model.

52. efflux of N-desisopropyl-fluvastatin into bile for excretion into faeces (MAR12565)
   ATP [cytosol] + H2O [cytosol] + N-desisopropyl-fluvastatin [cytosol] -> ADP [cytosol] + H+ [cytosol] + Pi [cytosol] + N-desisopropyl-fluvastatin [extracellular] Closed in the default model.

53. efflux of 31-O-Desmethyl,19-Hydroxy,37, 39-Epoxy-tacrolimus into bile (MAR12573)
   ATP [cytosol] + H2O [cytosol] + 31-O-Desmethyl,19-Hydroxy,37, 39-Epoxy-tacrolimus [cytosol] -> ADP [cytosol] + H+ [cytosol] + Pi [cytosol] + 31-O-Desmethyl,19-Hydroxy,37, 39-Epoxy-tacrolimus [extracellular]
   Evidence: PMID 10348790, 17965516, 12190331, 7534100 Closed in the default model.

54. exit of 31-O-Desmethyl,19-Hydroxy,37, 39-Epoxy-tacrolimus into hepatic vein (MAR12574)
   31-O-Desmethyl,19-Hydroxy,37, 39-Epoxy-tacrolimus [cytosol] -> 31-O-Desmethyl,19-Hydroxy,37, 39-Epoxy-tacrolimus [extracellular]
   Evidence: PMID 10348790, 17965516, 12190331, 7534100 Closed in the default model.

55. exit of des-isopropyl-dihydro-fluvastatin-tetranor-glucuronide into hepatic vein for excretion in urine (MAR12722)
   des-isopropyl-dihydro-fluvastatin-tetranor-glucuronide [cytosol] -> des-isopropyl-dihydro-fluvastatin-tetranor-glucuronide [extracellular]
   Evidence: PMID 8104114, 11368292 Closed in the default model.

56. exit of des-isopropyl-dihydro-fluvastatin-tetranor into hepatic vein for excretion in urine (MAR12723)
   des-isopropyl-dihydro-fluvastatin-tetranor [cytosol] -> des-isopropyl-dihydro-fluvastatin-tetranor [extracellular]
   Evidence: PMID 8104114, 11368292 Closed in the default model.

57. efflux of glucuronide-conjugate of 3-methoxy-acetaminophen into hepatic vein (MAR12729)
   ATP [cytosol] + H2O [cytosol] + glucuronide-conjugate of 3-methoxy-acetaminophen [cytosol] -> ADP [cytosol] + H+ [cytosol] + Pi [cytosol] + glucuronide-conjugate of 3-methoxy-acetaminophen [extracellular]
   Evidence: PMID 1026559, 11215692 Closed in the default model.

58. efflux of glucuronide-thiomethyl-acetaminophen conjugate into hepatic vein (MAR12733)
   ATP [cytosol] + H2O [cytosol] + glucuronide-thiomethyl-acetaminophen conjugate [cytosol] -> ADP [cytosol] + H+ [cytosol] + Pi [cytosol] + glucuronide-thiomethyl-acetaminophen conjugate [extracellular]
   Evidence: PMID 1026559, 11215692 Closed in the default model.

59. uptake of ibuprofen-R into hepatocytes (MAR12742)
   urate [cytosol] + ibuprofen-R [extracellular] -> urate [extracellular] + ibuprofen-R [cytosol]
   Evidence: PMID 9918568, 21389119, 10462545, 18309312, 12883891 Closed in the default model.

60. thioesterification of ibuprofen_R in hepatocytes (MAR12737), EC 6.2.1.3
   ATP + CoA + ibuprofen-R -> AMP + PPi + ibuprofen-CoA-R form  (cytosol)
   Genes: ACSL1
   Evidence: PMID 10725307, 1859831, 8381432, 18988084 Closed in the default model.

61. chiral conversion of R to S form of iburpofen in hepatocytes (MAR12741), EC 5.1.99.4
   ibuprofen-CoA-R form -> ibuprofen-CoA-S form  (cytosol)
   Genes: AMACR
   Evidence: PMID 8381432, 19949916 Closed in the default model.

62. hydrolysis of ibuprofen-CoA in hepatocytes (MAR12744), EC 3.1.2.2, 3.1.2.27, 3.1.2.-
   H2O + ibuprofen-CoA-S form -> CoA + H+ + ibuprofen-S  (cytosol)
   Genes: ACOT8 or ACOT2 or ACOT11 or ACOT4
   Evidence: PMID 9299485 Closed in the default model.

63. biliary excretion of ibuprofen from hepatocytes (MAR12750)
   ATP [cytosol] + H2O [cytosol] + ibuprofen-S [cytosol] -> ADP [cytosol] + H+ [cytosol] + Pi [cytosol] + ibuprofen-S [extracellular]
   Evidence: PMID 20032540 Closed in the default model.

64. uptake of ibuprofen-S into hepatocytes (MAR12751)
   urate [cytosol] + ibuprofen-S [extracellular] -> urate [extracellular] + ibuprofen-S [cytosol]
   Evidence: PMID 9918568, 21389119, 10462545, 18309312, 12883891 Closed in the default model.

65. IBUP_Sitr (MAR12956)
   ibuprofen-S [cytosol] -> ibuprofen-S [endoplasmic reticulum] Closed in the default model.

66. glucuronidation of ibuprofen in hepatocytes (MAR12736), EC 2.4.1.17
   UDP-glucuronate + ibuprofen-S -> UDP + ibuprofen acyl glucuronide  (endoplasmic reticulum)
   Genes: UGT2B7 or UGT1A9 or UGT1A3
   Evidence: PMID 21862693, 11154740, 10836148, 20926620 Closed in the default model.

67. IBUPGLUCitr (MAR12957)
   ibuprofen acyl glucuronide [endoplasmic reticulum] -> ibuprofen acyl glucuronide [cytosol] Closed in the default model.

68. release of iboprofen acyl glucuronides into the portal blood (MAR12735)
   ATP [cytosol] + H2O [cytosol] + ibuprofen acyl glucuronide [cytosol] -> ADP [cytosol] + H+ [cytosol] + Pi [cytosol] + ibuprofen acyl glucuronide [extracellular]
   Evidence: PMID 19889793 Closed in the default model.

69. uptake of ibuprofen acyl glucuronide into hepatocytes (MAR12734)
   ibuprofen acyl glucuronide [extracellular] -> ibuprofen acyl glucuronide [cytosol] Closed in the default model.

70. oxidation of S-ibuprofen to 1-hydroxy ibuprofen (MAR12746), EC 1.14.13.-
   H+ + NADPH + O2 + ibuprofen-S -> H2O + NADP+ + 1-hydroxy S-ibuprofen  (endoplasmic reticulum)
   Genes: CYP2C9
   Evidence: PMID 12296989 Closed in the default model.

71. glucuronidation of 1-hydroxy ibuprofen (MAR12333), EC 2.4.1.17
   UDP-glucuronate + 1-hydroxy S-ibuprofen -> UDP + 1-hydroxy S-ibuprofen-glucuronide  (endoplasmic reticulum)
   Genes: UGT2B7 or UGT1A9 or UGT1A3
   Evidence: PMID 9515184 Closed in the default model.

72. 1HIBUPGLUitr (MAR12882)
   1-hydroxy S-ibuprofen-glucuronide [endoplasmic reticulum] -> 1-hydroxy S-ibuprofen-glucuronide [cytosol] Closed in the default model.

73. release of 1-hydroxy S-ibuprofen-glucuronide into hepatic vein (MAR12332)
   1-hydroxy S-ibuprofen-glucuronide [cytosol] -> 1-hydroxy S-ibuprofen-glucuronide [extracellular]
   Evidence: PMID 9515184 Closed in the default model.

74. 1HIBUP_Sitr (MAR12881)
   1-hydroxy S-ibuprofen [endoplasmic reticulum] -> 1-hydroxy S-ibuprofen [cytosol] Closed in the default model.

75. release of 1-hydroxy-ibuprofen into hepatic vein (MAR12334)
   1-hydroxy S-ibuprofen [cytosol] -> 1-hydroxy S-ibuprofen [extracellular]
   Evidence: PMID 9515184 Closed in the default model.

76. oxidation of S-ibuprofen to 2-hydroxy-ibuprofen in heaptocytes (MAR12747), EC 1.14.13.-, 1.14.14.1
   H+ + NADPH + O2 + ibuprofen-S -> H2O + NADP+ + 2-hydroxy-S-ibuprofen  (endoplasmic reticulum)
   Genes: CYP2C9 or CYP2C8 or CYP3A4 or CYP2C19
   Evidence: PMID 9296349, 12296989, 18787056 Closed in the default model.

77. glucuronidation of S-2-hydroxy ibuprofen (MAR12355), EC 2.4.1.17
   UDP-glucuronate + 2-hydroxy-S-ibuprofen -> UDP + 2-hydroxy S-ibuprofen-glucuronide  (endoplasmic reticulum)
   Genes: UGT2B7 or UGT1A9 or UGT1A3
   Evidence: PMID 9515184 Closed in the default model.

78. 2HIBUPGLUC_Sitr (MAR12888)
   2-hydroxy S-ibuprofen-glucuronide [endoplasmic reticulum] -> 2-hydroxy S-ibuprofen-glucuronide [cytosol] Closed in the default model.

79. release of 2-hydroxy S-ibuprofen-glucuronide into hepatic vein (MAR12353)
   2-hydroxy S-ibuprofen-glucuronide [cytosol] -> 2-hydroxy S-ibuprofen-glucuronide [extracellular]
   Evidence: PMID 9515184 Closed in the default model.

80. 2HIBUP_Sitr (MAR12887)
   2-hydroxy-S-ibuprofen [endoplasmic reticulum] -> 2-hydroxy-S-ibuprofen [cytosol] Closed in the default model.

81. release of S-2-hydroxy-ibuprofen into hepatic vein (MAR12356)
   2-hydroxy-S-ibuprofen [cytosol] -> 2-hydroxy-S-ibuprofen [extracellular]
   Evidence: PMID 9515184 Closed in the default model.

82. oxidation of S-ibuprofen to 3-hydroxy-ibuprofen in heaptocytes (MAR12748), EC 1.14.13.-, 1.14.14.1
   H+ + NADPH + O2 + ibuprofen-S -> H2O + NADP+ + 3-hydroxy S-ibuprofen  (endoplasmic reticulum)
   Genes: CYP2C9 or CYP2C8 or CYP3A4 or CYP2C19
   Evidence: PMID 9296349, 18787056 Closed in the default model.

83. glucuronidation of S-3-hydroxy ibuprofen (MAR12367), EC 2.4.1.17
   UDP-glucuronate + 3-hydroxy S-ibuprofen -> UDP + 3-hydroxy S-ibuprofen-glucuronide  (endoplasmic reticulum)
   Genes: UGT2B7 or UGT1A9 or UGT1A3
   Evidence: PMID 9515184 Closed in the default model.

84. 3HIBUPGLUC_Sitr (MAR12892)
   3-hydroxy S-ibuprofen-glucuronide [endoplasmic reticulum] -> 3-hydroxy S-ibuprofen-glucuronide [cytosol] Closed in the default model.

85. release of 3-hydroxy S-ibuprofen-glucuronide into hepatic vein (MAR12365)
   3-hydroxy S-ibuprofen-glucuronide [cytosol] -> 3-hydroxy S-ibuprofen-glucuronide [extracellular]
   Evidence: PMID 9515184 Closed in the default model.

86. 3HIBUP_Sitr (MAR13022)
   3-hydroxy S-ibuprofen [endoplasmic reticulum] -> 3-hydroxy S-ibuprofen [cytosol] Closed in the default model.

87. release of S-3-hydroxy-ibuprofen into hepatic vein (MAR12368)
   3-hydroxy S-ibuprofen [cytosol] -> 3-hydroxy S-ibuprofen [extracellular]
   Evidence: PMID 9515184 Closed in the default model.

88. oxidation of S-3-hydroxy ibuprofen to S-carboxy ibuprofen (MAR12749), EC 1.14.13.-
   O2 + 3-hydroxy S-ibuprofen -> H+ + H2O + S-carboxy ibuprofen  (cytosol)
   Genes: CYP2C9
   Evidence: PMID 9515184, 12296989, 9296349 Closed in the default model.

89. release of S-carboxy ibuprofen into hepatic vein (MAR12529)
   S-carboxy ibuprofen [cytosol] -> S-carboxy ibuprofen [extracellular]
   Evidence: PMID 9515184 Closed in the default model.

90. CARIBUP_Sitr (MAR12936)
   S-carboxy ibuprofen [cytosol] -> S-carboxy ibuprofen [endoplasmic reticulum] Closed in the default model.

91. glucuronidation of S-carboxy ibuprofen (MAR12528), EC 2.4.1.17
   UDP-glucuronate + S-carboxy ibuprofen -> UDP + S-carboxy ibuprofen glucuronide  (endoplasmic reticulum)
   Genes: UGT2B7 or UGT1A9 or UGT1A3
   Evidence: PMID 9515184 Closed in the default model.

92. passive diffusion of ibuprofen_S (MAR12752)
   ibuprofen-S [extracellular] -> ibuprofen-S [cytosol]
   Evidence: PMID 20726987 Closed in the default model.

93. taurine conjugation of S-ibuprofen (MAR12745)
   taurine + ibuprofen-CoA-S form -> CoA + H+ + taurine conjugate of S-ibuprofen  (cytosol) Closed in the default model.

94. release of taurine conjugate of S-ibuprofen into hepatic vein (MAR12853)
   taurine conjugate of S-ibuprofen [cytosol] -> taurine conjugate of S-ibuprofen [extracellular]
   Evidence: PMID 9515184 Closed in the default model.

95. IBUP_Ritr (MAR12955)
   ibuprofen-R [cytosol] -> ibuprofen-R [endoplasmic reticulum] Closed in the default model.

96. oxidation of R-ibuprofen to 2-hydroxy-ibuprofen in heaptocytes (MAR12738), EC 1.14.13.-, 1.14.14.1
   H+ + NADPH + O2 + ibuprofen-R -> H2O + NADP+ + 2-hydroxy-R-ibuprofen  (endoplasmic reticulum)
   Genes: CYP2C9 or CYP2C8 or CYP3A4 or CYP2C19
   Evidence: PMID 9296349, 18787056 Closed in the default model.

97. 2HIBUP_Ritr (MAR12886)
   2-hydroxy-R-ibuprofen [endoplasmic reticulum] -> 2-hydroxy-R-ibuprofen [cytosol] Closed in the default model.

98. release of R-2-hydroxy-ibuprofen into hepatic vein (MAR12354)
   2-hydroxy-R-ibuprofen [cytosol] -> 2-hydroxy-R-ibuprofen [extracellular]
   Evidence: PMID 9515184 Closed in the default model.

99. oxidation of R-ibuprofen to 3-hydroxy-ibuprofen in heaptocytes (MAR12739), EC 1.14.13.-, 1.14.14.1
   H+ + NADPH + O2 + ibuprofen-R -> H2O + NADP+ + 3-hydroxy R-ibuprofen  (endoplasmic reticulum)
   Genes: CYP2C9 or CYP2C8 or CYP3A4 or CYP2C19
   Evidence: PMID 9296349, 18787056 Closed in the default model.

100. 3HIBUP_Ritr (MAR12891)
   3-hydroxy R-ibuprofen [endoplasmic reticulum] -> 3-hydroxy R-ibuprofen [cytosol] Closed in the default model.

101. release of R-3-hydroxy-ibuprofen into hepatic vein (MAR12366)
   3-hydroxy R-ibuprofen [cytosol] -> 3-hydroxy R-ibuprofen [extracellular]
   Evidence: PMID 9515184 Closed in the default model.

102. oxidation of R-3-hydroxy ibuprofen to R-carboxy ibuprofen (MAR12740), EC 1.14.13.-
   O2 + 3-hydroxy R-ibuprofen -> H+ + H2O + R-carboxy ibuprofen  (cytosol)
   Genes: CYP2C9
   Evidence: PMID 9515184, 12296989, 9296349 Closed in the default model.

103. release of R-carboxy ibuprofen into hepatic vein (MAR12527)
   R-carboxy ibuprofen [cytosol] -> R-carboxy ibuprofen [extracellular]
   Evidence: PMID 9515184 Closed in the default model.

104. passive diffusion of ibuprofen_R (MAR12743)
   ibuprofen-R [extracellular] -> ibuprofen-R [cytosol]
   Evidence: PMID 20726987 Closed in the default model.

105. uptake of Losartan-E3174 into hepatocytes via diffusion (MAR12755)
   Losartan-E3174/ losartan-M6 [extracellular] -> Losartan-E3174/ losartan-M6 [cytosol]
   Evidence: PMID 16029066 Closed in the default model.

106. efflux of Losartan-N1-glucuronide into hepatic vein (MAR12759)
   Losartan-N1-glucuronide [cytosol] -> Losartan-N1-glucuronide [extracellular]
   Evidence: PMID 9918907, 16029066, 9518174, 1352222 Closed in the default model.

107. efflux of Losartan-M1 into hepatic vein (MAR12762)
   Losartan-M1 [cytosol] -> Losartan-M1 [extracellular]
   Evidence: PMID 9918907, 16029066, 9518174, 1352222 Closed in the default model.

108. efflux of Losartan-M2 into hepatic vein (MAR12764)
   Losartan-M2 [cytosol] -> Losartan-M2 [extracellular]
   Evidence: PMID 9918907, 16029066, 9518174, 1352222 Closed in the default model.

109. efflux of Losartan-M4 (glucuronide derivative) into hepatic vein (MAR12766)
   Losartan-M4 (glucuronide derivative) [cytosol] -> Losartan-M4 (glucuronide derivative) [extracellular]
   Evidence: PMID 9918907, 16029066, 9518174, 1352222 Closed in the default model.

110. efflux of Losartan-M5 into hepatic vein (MAR12768)
   Losartan-M5 [cytosol] -> Losartan-M5 [extracellular]
   Evidence: PMID 9918907, 16029066, 9518174, 1352222 Closed in the default model.

111. uptake of Losartan-N2-glucuronide / Losartan-M7 into hepatocytes via diffusion (MAR12769)
   Losartan-N2-glucuronide / Losartan-M7 [extracellular] -> Losartan-N2-glucuronide / Losartan-M7 [cytosol]
   Evidence: PMID 16029066 Closed in the default model.

112. efflux of N-desmethyl-rosuvastatin into bile (MAR12793)
   ATP [cytosol] + H2O [cytosol] + N-desmethyl-rosuvastatin [cytosol] -> ADP [cytosol] + H+ [cytosol] + Pi [cytosol] + N-desmethyl-rosuvastatin [extracellular]
   Genes: ABCG2 Closed in the default model.

113. oxidation of nifepine to nitropyridine metabolite in hepatocytes (MAR12801)
   NADP+ + nifedipine -> H+ + NADPH + Nitropyridine metabolite of nifedipine  (cytosol)
   Evidence: PMID 3203042, 12814972, 3609112
   MetaNetX MNXR159779 Closed in the default model.

114. exit of nitropyridine metabolite of nifedipine into portal vein (MAR12799)
   Nitropyridine metabolite of nifedipine [cytosol] -> Nitropyridine metabolite of nifedipine [extracellular]
   Evidence: PMID 3203042 Closed in the default model.

115. NFDNPYitr (MAR12971)
   Nitropyridine metabolite of nifedipine [cytosol] -> Nitropyridine metabolite of nifedipine [endoplasmic reticulum] Closed in the default model.

116. demethylation of nitropyridine metabolite of nifedipine in hepatocytes (MAR12796)
   SAH + Nitropyridine metabolite of nifedipine -> SAM + acid metabolite of nifedipine  (endoplasmic reticulum)
   Evidence: PMID 3203042, 12814972, 3609112 Closed in the default model.

117. oxidation of acid metabolite of nifedipine in hepatocytes (MAR12794), EC 1.14.13.-, 1.14.14.1
   H+ + NADPH + O2 + acid metabolite of nifedipine -> H2O + NADP+ + hydroxy metabolite of nifedipine  (endoplasmic reticulum)
   Genes: CYP3A5 or CYP3A4
   Evidence: PMID 3203042, 12814972, 3609112 Closed in the default model.

118. NFDOHitr (MAR12972)
   hydroxy metabolite of nifedipine [endoplasmic reticulum] -> hydroxy metabolite of nifedipine [cytosol] Closed in the default model.

119. lactonization of hydroxy metabolite of nifedipine in hepatocytes (MAR12797)
   H+ + hydroxy metabolite of nifedipine -> H2O + lactone form of nifedipine  (cytosol)
   Evidence: PMID 3203042, 12814972, 3609112 Closed in the default model.

120. exit of lactone form of nifedipine into portal vein (MAR12798)
   lactone form of nifedipine [cytosol] -> lactone form of nifedipine [extracellular]
   Evidence: PMID 3203042 Closed in the default model.

121. exit of hydroxy metabolite of nifedipine into portal vein (MAR12800)
   hydroxy metabolite of nifedipine [cytosol] -> hydroxy metabolite of nifedipine [extracellular]
   Evidence: PMID 3203042 Closed in the default model.

122. NFDACitr (MAR12999)
   acid metabolite of nifedipine [endoplasmic reticulum] -> acid metabolite of nifedipine [cytosol] Closed in the default model.

123. exit of acid metabolite of nifedipine into portal vein (MAR12795)
   acid metabolite of nifedipine [cytosol] -> acid metabolite of nifedipine [extracellular]
   Evidence: PMID 3203042 Closed in the default model.

124. efflux of pitavastatin-M3 into bile (MAR12816)
   ATP [cytosol] + H2O [cytosol] + pitavastatin-M3 [cytosol] -> ADP [cytosol] + H+ [cytosol] + Pi [cytosol] + pitavastatin-M3 [extracellular]
   Genes: ABCG2 Closed in the default model.

125. efflux of rosuvastatin-5S-lactone into bile (MAR12831)
   ATP [cytosol] + H2O [cytosol] + rosuvastatin-5S-lactone [cytosol] -> ADP [cytosol] + H+ [cytosol] + Pi [cytosol] + rosuvastatin-5S-lactone [extracellular]
   Genes: ABCG2 Closed in the default model.

126. conversion of lactone to open acid form of rosuvastatin (MAR12832), EC 3.1.1.81
   2 H2O + rosuvastatin-5S-lactone -> 2 H+ + rosuvastatin  (cytosol)
   Genes: PON3
   Evidence: PMID 14693307, 11256847, 22108655, 11950779, 15801541 Closed in the default model.

127. efflux of rosuvastatin by BCRP from the enterocytes into lumen (MAR12828)
   ATP [cytosol] + H2O [cytosol] + rosuvastatin [cytosol] -> ADP [cytosol] + H+ [cytosol] + Pi [cytosol] + rosuvastatin [extracellular]
   Genes: ABCG2 Closed in the default model.

128. uptake of rosuvastatin by enterocytes (MAR12835)
   HCO3- [cytosol] + rosuvastatin [extracellular] -> HCO3- [extracellular] + rosuvastatin [cytosol]
   Genes: SLCO1A2 or SLCO2B1 Closed in the default model.

129. uptake of 3-hydroxy pravastatin by hepatocytes (MAR12378)
   HCO3- [cytosol] + 3'-S-hydroxy-pravastatin [extracellular] <-> HCO3- [extracellular] + 3'-S-hydroxy-pravastatin [cytosol]
   Genes: SLCO1B1 or SLCO2B1
   Evidence: PMID 17177112

130. uptake of pravastatin by enterocytes (MAR12826)
   HCO3- [cytosol] + pravastatin [extracellular] <-> HCO3- [extracellular] + pravastatin [cytosol]
   Genes: SLCO2B1
   Evidence: PMID 12724351

131. isomerization of pravastatin to 3-alpha-iso-pravastatin in hepatocytes (MAR12382)
   pravastatin -> 3-alpha-iso-pravastatin  (cytosol)
   Evidence: PMID 9929499, 1680649, 11192473, 9804052 Closed in the default model.

132. efflux of 3-alpha-iso-pravastatin into bile (MAR12383)
   ATP [cytosol] + H2O [cytosol] + 3-alpha-iso-pravastatin [cytosol] -> ADP [cytosol] + H+ [cytosol] + Pi [cytosol] + 3-alpha-iso-pravastatin [extracellular]
   Genes: ABCC2 or ABCB11 or ABCG2
   Evidence: PMID 16714062, 17177112 Closed in the default model.

133. uptake of 3-alpha-iso-pravastatin by hepatocytes (MAR12385)
   HCO3- [cytosol] + 3-alpha-iso-pravastatin [extracellular] -> HCO3- [extracellular] + 3-alpha-iso-pravastatin [cytosol]
   Genes: SLCO1B1 or SLCO2B1
   Evidence: PMID 17177112 Closed in the default model.

134. 3-alpha-iso-pravastatin exit into portal blood (MAR12384)
   3-alpha-iso-pravastatin [cytosol] -> 3-alpha-iso-pravastatin [extracellular]
   Evidence: PMID 11192473 Closed in the default model.

135. isomerization of pravastatin to 6-epi-pravastatin in hepatocytes (MAR12430)
   pravastatin -> 6-epipravastatin  (cytosol)
   Evidence: PMID 9929499, 1680649, 11192473, 9804052 Closed in the default model.

136. efflux of 6-epipravastatin into bile (MAR12428)
   ATP [cytosol] + H2O [cytosol] + 6-epipravastatin [cytosol] -> ADP [cytosol] + H+ [cytosol] + Pi [cytosol] + 6-epipravastatin [extracellular]
   Genes: ABCC2 or ABCB11 or ABCG2
   Evidence: PMID 16714062, 17177112 Closed in the default model.

137. uptake of 6-epi-pravastatin by hepatocytes (MAR12431)
   HCO3- [cytosol] + 6-epipravastatin [extracellular] -> HCO3- [extracellular] + 6-epipravastatin [cytosol]
   Genes: SLCO1B1 or SLCO2B1
   Evidence: PMID 17177112 Closed in the default model.

138. 6-epi-pravastatin exit into portal blood (MAR12429)
   6-epipravastatin [cytosol] -> 6-epipravastatin [extracellular]
   Evidence: PMID 11192473 Closed in the default model.

139. pravastatin efflux into lumen for excretion into feces (MAR12821)
   ATP [cytosol] + H2O [cytosol] + pravastatin [cytosol] -> ADP [cytosol] + H+ [cytosol] + Pi [cytosol] + pravastatin [extracellular]
   Genes: ABCC2 or ABCG2
   Evidence: PMID 17177112
   Rhea 63909, 63908 Closed in the default model.

140. uptake of pravastatin by enterocytes via proton coupled mechanism (MAR12825)
   H+ [extracellular] + pravastatin [extracellular] -> H+ [cytosol] + pravastatin [cytosol]
   Evidence: PMID 11192473, 1680649, 11192473 Closed in the default model.

141. pravastatin exit into portal blood (MAR12827)
   pravastatin [cytosol] -> pravastatin [extracellular]
   Evidence: PMID 11192473 Closed in the default model.

142. PVSitr (MAR12979)
   pravastatin [cytosol] <-> pravastatin [endoplasmic reticulum]

143. conversion of pravastatin to 3-alpha-5-beta-dihydroxy pravastatin in entercoytes (MAR12360), EC 1.14.13.-
   H+ + 2 NADPH + 2 O2 + pravastatin -> 2 H2O + 2 NADP+ + 3'-alpha,5'beta-dihydroxy-pravastatin / 3'-alpha5'beta6'beta-trihydroxy pravastatin  (endoplasmic reticulum)
   Genes: CYP3A4
   Evidence: PMID 9929499, 1680649, 9804052, 11192473 Closed in the default model.

144. 35DHPVSitr (MAR12889)
   3'-alpha,5'beta-dihydroxy-pravastatin / 3'-alpha5'beta6'beta-trihydroxy pravastatin [endoplasmic reticulum] -> 3'-alpha,5'beta-dihydroxy-pravastatin / 3'-alpha5'beta6'beta-trihydroxy pravastatin [cytosol] Closed in the default model.